Vitamin B6 metabolism - Acinetobacter baumannii AB031
KEGG pathway abaa00750
Organism: Acinetobacter baumannii AB031 (Prokaryotes > Bacteria > other Gammaproteobacteria > Acinetobacter)
Genes are placed on KEGG's reference pathway by orthology. The organism may not use every step.
Class: Metabolism > Metabolism of cofactors and vitamins

Pyridoxal phosphate biosynthesis, erythrose-4P => pyridoxal-P (module M00124, partly present)
(1) D-Erythrose 4-phosphate <=> 4-Phospho-D-erythronate. Reaction R01825. No gene is listed for this step.
(2) 4-Phospho-D-erythronate <=> 2-Oxo-3-hydroxy-4-phosphobutanoate. 4-Phospho-D-erythronate + NAD+ <=> 2-Oxo-3-hydroxy-4-phosphobutanoate + NADH + H+ (R04210, EC 1.1.1.290). Catalysed by erythronate-4-phosphate dehydrogenase: IX88_16215.
(3) 2-Oxo-3-hydroxy-4-phosphobutanoate <=> O-Phospho-4-hydroxy-L-threonine. O-Phospho-4-hydroxy-L-threonine + 2-Oxoglutarate <=> 2-Oxo-3-hydroxy-4-phosphobutanoate + L-Glutamate (R05085, EC 2.6.1.52). Catalysed by phosphoserine aminotransferase: IX88_16110.
(4) O-Phospho-4-hydroxy-L-threonine => 2-Amino-3-oxo-4-phosphonooxybutyrate. O-Phospho-4-hydroxy-L-threonine + NAD+ <=> 2-Amino-3-oxo-4-phosphonooxybutyrate + NADH + H+ (R05681, EC 1.1.1.262). Catalysed by 4-hydroxythreonine-4-phosphate dehydrogenase: IX88_17935.
(5) 2-Amino-3-oxo-4-phosphonooxybutyrate => 3-Amino-2-oxopropyl phosphate. 2-Amino-3-oxo-4-phosphonooxybutyrate <=> 3-Amino-2-oxopropyl phosphate + CO2 (R07406, EC 1.1.1.262). Catalysed by 4-hydroxythreonine-4-phosphate dehydrogenase: IX88_17935.
(6) 3-Amino-2-oxopropyl phosphate => Pyridoxine phosphate. 3-Amino-2-oxopropyl phosphate + 1-Deoxy-D-xylulose 5-phosphate <=> Pyridoxine phosphate + Orthophosphate + 2 H2O (R05838, EC 2.6.99.2). Catalysed by pyridoxine 5-phosphate synthase: IX88_15780.
(7) Pyridoxine phosphate => Pyridoxal phosphate. Pyridoxine phosphate + Oxygen <=> Hydrogen peroxide + Pyridoxal phosphate (R00278, EC 1.4.3.5). Catalysed by pyridoxamine 5'-phosphate oxidase: IX88_01375.

Further reactions
* O-Phospho-4-hydroxy-L-threonine => 4-Hydroxy-L-threonine. O-Phospho-4-hydroxy-L-threonine + H2O <=> 4-Hydroxy-L-threonine + Orthophosphate (R05086, EC 4.2.3.1). Catalysed by threonine synthase: IX88_03420.
* Pyridoxine <=> Pyridoxal. Pyridoxine + Oxygen <=> Pyridoxal + Hydrogen peroxide (R01711, EC 1.4.3.5). Catalysed by pyridoxamine 5'-phosphate oxidase: IX88_01375.
* Pyridoxamine phosphate => Pyridoxal phosphate. Pyridoxamine phosphate + H2O + Oxygen <=> Pyridoxal phosphate + Ammonia + Hydrogen peroxide (R00277, EC 1.4.3.5). Catalysed by pyridoxamine 5'-phosphate oxidase: IX88_01375.
* Pyridoxamine <=> Pyridoxal. Pyridoxamine + H2O + Oxygen <=> Pyridoxal + Ammonia + Hydrogen peroxide (R01710, EC 1.4.3.5). Catalysed by pyridoxamine 5'-phosphate oxidase: IX88_01375.
